One subsystem of AGORA2 Mycobacterium abscessus subsp bolletii 50594, a genome-scale metabolic model of Mycobacterium abscessus subsp bolletii 50594, version 2.01: 24 reactions and 28 genes.
Reactions are grouped by the subsystem they have in other AGORA2 strains.

1. 5-deoxyadenosine nuclosidase
   5-Deoxyadenosine + H2O => 5-deoxyribose + Adenine  (cytoplasm)

2. acetylglutamate kinase, EC 2.7.2.8
   N-acetyl-L-glutamate(2-) + ATP => N-acetyl-L-gamma-glutamyl phosphate(3-) + ADP  (cytoplasm)
   Genes: 1303024.3.2334_19_1.peg

3. Trans-aconitate methyltransferase, EC 2.1.1.144
   trans-Aconitate + S-Adenosyl-L-methionine => E-3-carboxy-2-pentenedioate 6-methyl ester + S-Adenosyl-L-homocysteine  (cytoplasm)
   Genes: MASS_RS14260

4. acetylornithine transaminase, EC 2.6.1.11
   N(2)-acetyl-L-ornithine + 2-Oxoglutarate <=> 2-acetamido-5-oxopentanoate + L-glutamate  (cytoplasm)
   Genes: 1303024.3.2333_7.peg

5. glutamate 5-kinase, EC 2.7.2.11
   ATP + L-glutamate => ADP + L-Glutamate 5-phosphate  (cytoplasm)
   Genes: 1303024.3.1776.peg

6. Glutamate-5-semialdehyde dehydrogenase, reversible, EC 1.2.1.41
   L-Glutamate 5-phosphate + H+ + NADPH <=> L-Glutamate 5-semialdehyde + NADP+ + phosphate  (cytoplasm)
   Genes: 1303024.3.1781.peg

7. allophanate hydrolase, EC 3.5.1.54
   Allophanate + H2O + 3 H+ => 2 CO2 + 2 Ammonium  (cytoplasm)
   Genes: MASS_RS08620 or (MASS_RS22485 and MASS_RS22480)

8. amidase, EC 3.5.1.4
   4-Guanidinobutanamide + H2O => 4-Guanidinobutanoate + Ammonium  (cytoplasm)
   Genes: MASS_RS14125

9. amidase, EC 3.5.1.4
   H2O + 2-Phenylacetamide => Ammonium + phenylacetate  (cytoplasm)
   Genes: MASS_RS14125

10. amidase, EC 3.5.1.4
   Acetamide + H2O => Acetate + Ammonium  (cytoplasm)
   Genes: MASS_RS14125

11. amidase, EC 3.5.1.4
   Acrylamide + H2O => acrylate + Ammonium  (cytoplasm)
   Genes: MASS_RS14125

12. Arginine deiminase, EC 3.5.3.6
   L-arginine + H2O => L-citrulline + Ammonium  (cytoplasm)
   Genes: MASS_RS05920

13. arginine decarboxylase, EC 4.1.1.19
   L-arginine + H+ => agmatinium(2+) + CO2  (cytoplasm)
   Genes: MASS_RS12635

14. Agmantine deiminase, EC 3.5.3.12
   agmatinium(2+) + H2O => N-Carbamoylputrescine + Ammonium  (cytoplasm)
   Genes: MASS_RS12695 or MASS_RS03030

15. N-Carbamoylputrescine amidase, EC 3.5.1.53
   H2O + 2 H+ + N-Carbamoylputrescine => CO2 + Ammonium + Putrescine  (cytoplasm)

16. L-Erythro-4-Hydroxyglutamate:2-Oxoglutarate Aminotransferase, EC 2.6.1.1
   2-Oxoglutarate + erythro-4-hydroxy-L-glutamate(1-) => 4-hydroxy-2-oxoglutarate(2-) + L-glutamate  (cytoplasm)
   Genes: MASS_RS04565 or MASS_RS16950 or MASS_RS01000 or MASS_RS18260

17. 5-Methylthioadenosine Phosphorylase, EC 2.4.2.28
   5-Methylthioadenosine + phosphate => 5-Methylthio-5-deoxy-D-ribose 1-phosphate + Adenine  (cytoplasm)
   Genes: MASS_RS20150

18. 5-methylthioribose kinase, EC 2.7.1.100
   5-Methylthio-D-ribose + ATP => 5-Methylthio-5-deoxy-D-ribose 1-phosphate + ADP + H+  (cytoplasm)
   Genes: MASS_RS01710

19. ornithine transaminase, EC 2.6.1.13
   2-Oxoglutarate + Ornithine => L-Glutamate 5-semialdehyde + L-glutamate  (cytoplasm)
   Genes: MASS_RS19565

20. L-ProlineNADP+ 5-oxidoreductase, EC 1.5.1.2
   NADP+ + L-proline <=> 1-Pyrroline-5-carboxylate + 2 H+ + NADPH  (cytoplasm)
   Genes: MASS_RS20385

21. L-ProlineNAD+ 5-Oxidoreductase, EC 1.5.1.2, 1.5.99.8
   NAD+ + L-proline => 1-Pyrroline-5-carboxylate + 2 H+ + NADH  (cytoplasm)
   Genes: MASS_RS20385

22. Proline Dehydrogenase, EC 1.5.-.-, 1.5.99.8
   FAD + L-proline => 1-Pyrroline-5-carboxylate + FADH2 + H+  (cytoplasm)
   Genes: MASS_RS06970

23. Proline dehydrogenase (trans-4-Hydroxy-L-proline), EC 1.5.99.8
   trans-4-hydroxy-L-proline + FAD <=> L-1-Pyrroline-3-hydroxy-5-carboxylate + FADH2 + H+  (cytoplasm)
   Genes: MASS_RS06970

24. urease, EC 3.5.1.5
   H2O + 2 H+ + Urea => CO2 + 2 Ammonium  (cytoplasm)
   Genes: (MASS_RS12080 and MASS_RS12075 and MASS_RS12085) or (unknown gene and MASS_RS12095 and MASS_RS12100 and MASS_RS12090)

Genes: 1303024.3.2334_19_1.peg, MASS_RS14260, 1303024.3.2333_7.peg, MASS_RS12695, MASS_RS03030, MASS_RS08620, MASS_RS22485, MASS_RS22480, MASS_RS14125, MASS_RS05920, MASS_RS12635, MASS_RS04565, MASS_RS16950, MASS_RS01000, MASS_RS18260, 1303024.3.1781.peg, 1303024.3.1776.peg, MASS_RS20150, MASS_RS01710, MASS_RS19565, MASS_RS20385, MASS_RS06970, MASS_RS12080, MASS_RS12075, MASS_RS12085, MASS_RS12095, MASS_RS12100, MASS_RS12090

Subsystem: Arginine and proline metabolism